C_acetobutylicum (DriesClose/Validation-PaRMMoSaHN): p-cymene degradation to p-cumate
Organism: an organism or community that the file does not name
5 reactions and 1 gene.

1. Benzaldehyde:NAD+ oxidoreductase (rxn01032_c0), EC 1.2.1.28
   H2O + NAD + Benzaldehyde <=> 2 H+ + NADH + Benzoate  (cytosol)
   Genes: BCPNCO_18690

2. Gentisate aldehyde:NAD+ oxidoreductase (rxn01918_c0), EC 1.2.1.29
   H2O + NAD + Gentisate aldehyde <=> 2 H+ + NADH + Gentisate  (cytosol)
   Genes: BCPNCO_18690

3. 4-Hydroxyphenylacetaldehyde:NAD+ oxidoreductase (rxn01943_c0), EC 1.2.1.29
   H2O + NAD + 4-Hydroxyphenylacetaldehyde <=> 2 H+ + NADH + 4-Hydroxyphenylacetate  (cytosol)
   Genes: BCPNCO_18690

4. 3,4-Dihydroxyphenylacetaldehyde:NAD+ oxidoreductase (rxn02364_c0), EC 1.2.1.29
   H2O + NAD + Protocatechuatealdehyde <=> 2 H+ + NADH + Homoprotocatechuate  (cytosol)
   Genes: BCPNCO_18690

5. p-cumic aldehyde:NAD+ oxidoreductase (rxn03550_c0), EC 1.2.1.29
   H2O + NAD + Cuminaldehyde <=> 2 H+ + NADH + p-Cumate  (cytosol)
   Genes: BCPNCO_18690